Pathway: Nitrogen cycle - Burkholderia cenocepacia DDS 22E-1
KEGG pathway bcen01310
Organism: Burkholderia cenocepacia DDS 22E-1 (Prokaryotes > Bacteria > Betaproteobacteria > Burkholderia)
Genes are placed on KEGG's reference pathway by orthology. The organism may not use every step.
Class: Pathway map

Dissimilatory nitrate reduction, nitrate => ammonia (module M00530, complete in this genome)
(1) Nitrate => Nitrite. Nitrite + Acceptor + H2O <=> Nitrate + Reduced acceptor (R00798, EC 1.7.99.-). Catalysed by nitrate reductase / nitrite oxidoreductase, alpha subunit: DM39_6937; nitrate reductase / nitrite oxidoreductase, beta subunit: narH (DM39_6938); nitrate reductase gamma subunit: narI (DM39_6940). Alternatively: Nitrate + Hydroquinone <=> Nitrite + Quinone + H2O (R09497, EC 1.7.5.1). Catalysed by nitrate reductase / nitrite oxidoreductase, alpha subunit: DM39_6937; nitrate reductase / nitrite oxidoreductase, beta subunit: narH; nitrate reductase gamma subunit: narI.
(2) Nitrite => Ammonia. Ammonia + 3 NAD+ + 2 H2O <=> Nitrite + 3 NADH + 3 H+ (R00787, EC 1.7.1.15). Catalysed by nitrite reductase (NADH) large subunit: nirB (DM39_6159); nitrite reductase (NADH) small subunit: nirD (DM39_6160).

Modules complete in this genome
- Dissimilatory nitrate reduction, nitrate => ammonia (M00530)
